C5-Branched dibasic acid metabolism in Pseudomonas putida
Subsystem of 303.754 (emmamglass/ProbioticsAndWomensHealth), a genome-scale metabolic model of Pseudomonas putida. It holds 3 reactions and 5 genes.
The model file names no subsystems; reactions are grouped by the subsystem or pathway that their identifiers have in BiGG, VMH, KEGG or MetaCyc, so a group may be only a fragment of its pathway.
The model names genes by KEGG entries, such as sya:A6768_20775. These are probably homologs, not this organism's own genes.

1. Succinyl-CoA:citramalate CoA-transferase (rxn01734_c), EC 2.8.3.20, 2.8.3.7
   Succinyl-CoA + Itaconate ⇌ Itaconyl-CoA + Succinate  (cytosol)
   Genes: sya:A6768_20775 or bpla:bpln_1g14520

2. Succinyl-CoA:citramalate CoA-transferase (rxn02258_c), EC 2.8.3.7
   S-Citramalate + Succinyl-CoA ⇌ L-Citramalyl-CoA + Succinate  (cytosol)
   Genes: bpla:bpln_1g14520 or cau:Caur_0178

3. Itaconate--CoA ligase (ADP-forming) (rxn30152_c), EC 6.2.1.5
   ATP + CoA + Itaconate ⇌ ADP + Phosphate + Itaconyl-CoA  (cytosol)
   Genes: ppt:PPS_3586 or ppu:PP_4186

Genes: sya:A6768_20775, bpla:bpln_1g14520, ppt:PPS_3586, ppu:PP_4186, cau:Caur_0178